One subsystem of protein (wtscott31/megasphaera-mjr8396c-gem), a genome-scale metabolic model of an organism or community that the file does not name: 12 reactions and 2 genes.

- L-Tyrosine + 4-methylthio 2-oxobutyrate <=> L-Methionine + p-hydroxyphenylpyruvate in the cytosol. methionine aminotransferase (EC 2.6.1.1, 2.6.1.57, 2.6.1.5, 2.6.1.27), encoded by WP_038443973.1 or WP_173401851.1.
- L-Glutamate + 4-methylthio 2-oxobutyrate <=> 2-Oxoglutarate + L-Methionine in the cytosol. 2-keto-4-methylthiobutyrate transamination (EC 2.6.1.1, 2.6.1.57, 2.6.1.27), encoded by WP_038443973.1 or WP_173401851.1.
- 2-Oxoglutarate + L-Aspartate <=> L-Glutamate + Oxaloacetate in the cytosol. L-Aspartate:2-oxoglutarate aminotransferase (EC 2.6.1.1, 2.6.1.57, 2.6.1.27), encoded by WP_038443973.1 or WP_173401851.1.
- 2-Oxoglutarate + L-Tryptophan <=> L-Glutamate + Indolepyruvate in the cytosol. L-Tryptophan:2-oxoglutarate aminotransferase (EC 2.6.1.1, 2.6.1.57, 2.6.1.27), encoded by WP_038443973.1 or WP_173401851.1.
- 2-Oxoglutarate + L-Phenylalanine <=> L-Glutamate + Phenylpyruvate in the cytosol. L-Phenylalanine:2-oxoglutarate aminotransferase (EC 2.6.1.1, 2.6.1.57, 2.6.1.27), encoded by WP_038443973.1 or WP_173401851.1.
- 2-Oxoglutarate + L-Tyrosine <=> L-Glutamate + p-hydroxyphenylpyruvate in the cytosol. L-Tyrosine:2-oxoglutarate aminotransferase (EC 2.6.1.1, 2.6.1.57, 2.6.1.27), encoded by WP_038443973.1 or WP_173401851.1.
- 2-Oxoglutarate + L-Cysteine <=> L-Glutamate + Mercaptopyruvate in the cytosol. L-Cysteine:2-oxoglutarate aminotransferase (EC 2.6.1.1, 2.6.1.57, 2.6.1.27), encoded by WP_038443973.1 or WP_173401851.1.
- 2-Oxoglutarate + L-Cysteate <=> L-Glutamate + 3-Sulfopyruvate in the cytosol. L-Cysteate:2-oxoglutarate aminotransferase (EC 2.6.1.1, 2.6.1.57, 2.6.1.27), encoded by WP_038443973.1 or WP_173401851.1.
- 2-Oxoglutarate + 3-Sulfinoalanine <=> L-Glutamate + 3-Sulfinopyruvate in the cytosol. 3-Sulfino-L-alanine:2-oxoglutarate aminotransferase (EC 2.6.1.1, 2.6.1.57, 2.6.1.27), encoded by WP_038443973.1 or WP_173401851.1.
- 2-Oxoglutarate + 5-Hydroxy-L-tryptophan <=> L-Glutamate + 5-Hydroxyindolepyruvate in the cytosol. 5-Hydroxy-L-tryptophan:2-oxoglutarate aminotransferase (EC 2.6.1.1, 2.6.1.57, 2.6.1.27), encoded by WP_038443973.1 or WP_173401851.1.
- 2-Oxoglutarate + (2S,4R)-2-amino-4-hydroxypentanedioate <=> L-Glutamate + (2R)-2-hydroxy-4-oxopentanedioate in the cytosol. L-erythro-4-Hydroxyglutamate:2-oxoglutarate aminotransferase (EC 2.6.1.1, 2.6.1.57, 2.6.1.27), encoded by WP_038443973.1 or WP_173401851.1.
- Oxaloacetate + Pretyrosine <=> L-Aspartate + Prephenate in the cytosol. L-arogenate:2-oxoglutarate aminotransferase (EC 2.6.1.1, 2.6.1.57, 2.6.1.27), encoded by WP_038443973.1 or WP_173401851.1.

Genes: WP_038443973.1, WP_173401851.1

Subsystem: 4-hydroxyphenylpyruvate biosynthesis